Transport, ABC system in an organism or community that the file does not name
Subsystem of SRR9205642.asm1 (Gibbons-Lab/2021_microbiome_course_data), a genome-scale metabolic model of an organism or community that the file does not name. It holds 6 reactions and 7 genes.
The model file names no subsystems; reactions are grouped by the subsystem or pathway that their identifiers have in BiGG, VMH, KEGG or MetaCyc, so a group may be only a fragment of its pathway.

reaction | equation | compartment | EC | gene rule | PMID
GABA transport via ABC system  periplasm | 4-Aminobutanoate [periplasm] + ATP [cytosol] + H2O [cytosol] → 4-Aminobutanoate [cytosol] + ADP [cytosol] + H+ [cytosol] + Phosphate [cytosol] | several | - | k141_14_12 | -
L Alaninylglutamate  LalaLglu  transport via ABC system  periplasm | L-alanine-L-glutamate [periplasm] + ATP [cytosol] + H2O [cytosol] → L-alanine-L-glutamate [cytosol] + ADP [cytosol] + H+ [cytosol] + Phosphate [cytosol] | several | - | k141_14_309 | -
Carnosine transport via ABC system  periplasm | ATP [cytosol] + L-Carnosine [periplasm] + H2O [cytosol] → ADP [cytosol] + L-Carnosine [cytosol] + H+ [cytosol] + Phosphate [cytosol] | several | - | k141_14_309 | -
Phenylacetaldehyde transport via ABC system  periplasm | ATP [cytosol] + H2O [cytosol] + Phenylacetaldehyde [periplasm] → ADP [cytosol] + H+ [cytosol] + Phenylacetaldehyde [cytosol] + Phosphate [cytosol] | several | - | k141_29_67 | -
Siroheme transport via ABC system  periplasm to cytosol | ATP [cytosol] + H2O [cytosol] + Siroheme [periplasm] → ADP [cytosol] + H+ [cytosol] + Phosphate [cytosol] + Siroheme [cytosol] | several | - | k141_34_194 and k141_37_254 | -
Urea transport via ABC system (periplasm) | ATP [cytosol] + H2O [cytosol] + Urea [periplasm] → ADP [cytosol] + H+ [cytosol] + Phosphate [cytosol] + Urea [cytosol] | several | - | k141_49_209 and k141_5_22 | -

Genes: k141_14_12, k141_14_309, k141_29_67, k141_34_194, k141_37_254, k141_49_209, k141_5_22